AGORA2 Klebsiella oxytoca 10 5243: Glyoxylate and dicarboxylate metabolism
Organism: Klebsiella oxytoca 10 5243
14 reactions and 25 genes.
Reactions are grouped by the subsystem they have in other AGORA2 strains.

reaction | equation | compartment | EC | gene rule | PMID
Formate Dehydrogenase | Formate + Nicotinamide adenine dinucleotide → Carbon dioxide + Nicotinamide adenine dinucleotide - reduced | cytoplasm | 1.2.1.2 | HMPREF9687_RS19720 or HMPREF9687_RS19730 or HMPREF9687_RS19735 or HMPREF9687_RS19725 or HMPREF9687_RS19600 or HMPREF9687_RS05545 or HMPREF9687_RS05540 or HMPREF9687_RS05555 or HMPREF9687_RS05550 or HMPREF9687_RS05535 | -
Glycolaldehyde dehydrogenase | glycolaldehyde + Water + Nicotinamide adenine dinucleotide ⇌ glycolate + 2 proton + Nicotinamide adenine dinucleotide - reduced | cytoplasm | 1.2.1.21 | HMPREF9687_RS20235 | -
Glyoxylate synthase, reversible | Coenzyme A + proton + L-malate ⇌ Acetyl-CoA + glyoxylate + Water | cytoplasm | 2.3.3.9 | HMPREF9687_RS00780 | -
glyoxalate carboligase | 2 glyoxylate + proton → 2-Hydroxy-3-oxopropanoate + Carbon dioxide | cytoplasm | 4.1.1.47 | HMPREF9687_RS25445 | -
hydroxypyruvate isomerase | 3-hydroxypyruvate ⇌ 2-Hydroxy-3-oxopropanoate | cytoplasm | 5.3.1.22 | HMPREF9687_RS23920 or HMPREF9687_RS25440 | -
tartronate semialdehyde reductase irreversible | 2-Hydroxy-3-oxopropanoate + proton + Nicotinamide adenine dinucleotide - reduced → D-glycerate + Nicotinamide adenine dinucleotide | cytoplasm | - | HMPREF9687_RS15525 or HMPREF9687_RS08850 or HMPREF9687_RS25435 | -
tartronate semialdehyde reductase, NADP | 2-Hydroxy-3-oxopropanoate + proton + Nicotinamide adenine dinucleotide phosphate - reduced ⇌ D-glycerate + Nicotinamide adenine dinucleotide phosphate | cytoplasm | 1.1.1.60 | HMPREF9687_RS25435 or HMPREF9687_RS08850 or HMPREF9687_RS15525 | -
Glyoxylate Oxidase | glyoxylate + Water + Nicotinamide adenine dinucleotide → 2 proton + Nicotinamide adenine dinucleotide - reduced + oxalate(2-) | cytoplasm | - | HMPREF9687_RS11990 or HMPREF9687_RS09775 | -
lacaldehyde reductase (S-propane-1,2-diol forming) | proton + (S)-lactaldehyde + Nicotinamide adenine dinucleotide - reduced ⇌ (S)-propane-1,2-diol + Nicotinamide adenine dinucleotide | cytoplasm | 1.1.1.77 | HMPREF9687_RS11510 | -
Phosphoglycolate Phosphatase | 2-phosphonatoglycolate(3-) + Water → glycolate + hydrogenphosphate | cytoplasm | 3.1.3.18 | HMPREF9687_RS07670 | -
(R,R)-tartrate carboxy-lyase (D-glycerate-forming), irreversible | proton + L-tartrate → Carbon dioxide + D-glycerate | cytoplasm | - | HMPREF9687_RS22240 and HMPREF9687_RS22240 | -
L(+)-tartrate dehydratase | L-tartrate → Water + Oxaloacetate | cytoplasm | 4.2.1.32 | HMPREF9687_RS08255 or HMPREF9687_RS08250 | -
tartrate dehydrogenase | Nicotinamide adenine dinucleotide + L-tartrate ⇌ proton + Nicotinamide adenine dinucleotide - reduced + Oxaloglycolate | cytoplasm | 1.1.1.93 | HMPREF9687_RS22240 and HMPREF9687_RS22240 | -
meso-Tartaric acid:NAD+ oxidoreductase | Nicotinamide adenine dinucleotide + meso-Tartrate ⇌ proton + Nicotinamide adenine dinucleotide - reduced + Oxaloglycolate | cytoplasm | 1.1.1.93 | HMPREF9687_RS22240 and HMPREF9687_RS22240 | -